Glyoxylate and dicarboxylate metabolism in Klebsiella pneumoniae VAKPC278
Subsystem of AGORA2 Klebsiella pneumoniae VAKPC278, a genome-scale metabolic model of Klebsiella pneumoniae VAKPC278, version 2.01. It holds 19 reactions and 43 genes.
Reactions are grouped by the subsystem they have in other AGORA2 strains.

- 2-Hydroxy-3-oxoadipate + CO2 <=> 2-Oxoglutarate + glyoxylate + H+ in the cytoplasm. 2-Hydroxy-3-oxoadipate glyoxylate-lyase (carboxylating), encoded by Y976_RS16210.
- glyoxylate + H2O + NAD+ => 2 H+ + NADH + oxalate(2-) in the cytoplasm. Glyoxylate Oxidase, encoded by WP_004151568.1 or Y976_RS02530 or WP_004152003.1 or WP_004150814.1 or WP_004151779.1 or WP_004151810.1 or WP_004151035.1 or Y976_RS13030 or Y976_RS14735 or WP_002915818.1 or WP_002901243.1.
- CoA + H+ + L-malate <=> Acetyl-CoA + glyoxylate + H2O in the cytoplasm. Glyoxylate synthase, reversible (EC 2.3.3.9), encoded by 1284827.3.3689_44.peg.
- glyoxylate + H+ + NADH => glycolate + NAD+ in the cytoplasm. Glycolate dehydrogenase (NAD) (EC 1.1.1.26), encoded by unknown gene and WP_002901726.1.
- glyoxylate + H+ + NADPH => glycolate + NADP+ in the cytoplasm. Glycolate Dehydrogenase (NADP) (EC 1.1.1.79), encoded by WP_002901726.1 and unknown gene.
- DMF|N,N-Dimethylmethanamide|N,N-Dimethylformamide + H2O <=> Dimethylamine + Formate in the cytoplasm. N,N-Dimethylformamide amidohydrolase, encoded by Y976_RS24310.
- Formate + NAD+ => CO2 + NADH in the cytoplasm. Formate Dehydrogenase (EC 1.2.1.2), encoded by Y976_RS20020 or Y976_RS08695 or Y976_RS08705 or Y976_RS08700 or Y976_RS08690.
- Formamide + H2O => Formate + Ammonium in the cytoplasm. formamidase (EC 3.5.1.49), no gene assigned.
- glycolaldehyde + H2O + NAD+ => glycolate + 2 H+ + NADH in the cytoplasm. Glycolaldehyde Dehydrogenase (EC 1.2.1.21), encoded by Y976_RS21660.
- CO2 + glycolaldehyde => H+ + 3-hydroxypyruvate in the cytoplasm. Glycoaldehyde:CO2 ligase (EC 4.1.1.40), encoded by WP_002916291.1 or WP_004143067.1 or Y976_RS21455 or Y976_RS08455 or Y976_RS13260 or Y976_RS20925 or WP_002882947.1.
- 3-hydroxypyruvate <=> 2-Hydroxy-3-oxopropanoate in the cytoplasm. hydroxypyruvate isomerase (EC 5.3.1.22), encoded by Y976_RS21180.
- 2-Hydroxy-3-oxopropanoate + H+ + NADH => D-glycerate + NAD+ in the cytoplasm. tartronate semialdehyde reductase irreversible, encoded by Y976_RS11885 or WP_002917952.1 or Y976_RS11885 or WP_002917952.1.
- ATP + D-glycerate => D-Glycerate 2-phosphate + ADP + H+ in the cytoplasm. Glycerate Kinase (EC 2.7.1.165, 2.7.1.31), encoded by Y976_RS19615 or Y976_RS15710 or WP_020806490.1.
- H+ + L-tartrate <=> CO2 + D-glycerate in the cytoplasm. (R,R)-tartrate carboxy-lyase (D-glycerate-forming) (EC 4.1.1.73), encoded by (Y976_RS23875 or Y976_RS22705) and (Y976_RS23875 or Y976_RS22705).
- 2-Hydroxy-3-oxopropanoate + H+ + NADPH <=> D-glycerate + NADP+ in the cytoplasm. tartronate semialdehyde reductase, NADP (EC 1.1.1.60), encoded by WP_002917952.1 or Y976_RS11885 or WP_002917952.1 or Y976_RS11885.
- H+ + (S)-lactaldehyde + NADH <=> (S)-propane-1,2-diol + NAD+ in the cytoplasm. lacaldehyde reductase (S-propane-1,2-diol forming) (EC 1.1.1.77), encoded by Y976_RS13970 or WP_004151075.1 or WP_002882871.1 or Y976_RS13970 or WP_004151075.1 or WP_002882871.1.
- 2-phosphonatoglycolate(3-) + H2O => glycolate + phosphate in the cytoplasm. Phosphoglycolate Phosphatase (EC 3.1.3.18), encoded by WP_002920257.1 or Y976_RS10765.
- NAD+ + L-tartrate <=> H+ + NADH + Oxaloglycolate in the cytoplasm. tartrate dehydrogenase (EC 1.1.1.93), encoded by ((Y976_RS23875 or Y976_RS22705) and (Y976_RS23875 or Y976_RS22705)) or Y976_RS22705 or WP_002898577.1 or WP_002901724.1 or Y976_RS23875.
- NAD+ + meso-Tartrate <=> H+ + NADH + Oxaloglycolate in the cytoplasm. meso-Tartaric acid:NAD+ oxidoreductase (EC 1.1.1.93), encoded by ((Y976_RS22705 or Y976_RS23875) and (Y976_RS23875 or Y976_RS22705)) or Y976_RS22705 or WP_002901724.1 or WP_002898577.1 or Y976_RS23875.

Genes: Y976_RS16210, Y976_RS24310, Y976_RS20020, Y976_RS08695, Y976_RS08705, Y976_RS08700, Y976_RS08690, Y976_RS21660, WP_002916291.1, WP_004143067.1, Y976_RS21455, Y976_RS08455, Y976_RS13260, Y976_RS20925, WP_002882947.1, WP_004151568.1, Y976_RS02530, WP_004152003.1, WP_004150814.1, WP_004151779.1, WP_004151810.1, WP_004151035.1, Y976_RS13030, Y976_RS14735, WP_002915818.1, WP_002901243.1, 1284827.3.3689_44.peg, Y976_RS19615, Y976_RS15710, WP_020806490.1, WP_002901726.1, Y976_RS21180, Y976_RS13970, WP_004151075.1, WP_002882871.1, WP_002920257.1, Y976_RS10765, Y976_RS23875, Y976_RS22705, WP_002898577.1, WP_002901724.1, Y976_RS11885, WP_002917952.1